L_lactis_3A (DriesClose/Validation-PaRMMoSaHN): adenosine deoxyribonucleotides de novo biosynthesis II
Organism: an organism or community that the file does not name
21 reactions and 4 genes.

1. ATP:2'-deoxy-5-hydroxymethylcytidine-5'-diphosphate phosphotransferase (rxn00107_c0), EC 2.7.4.6
   ATP + 2'-Deoxy-5-hydroxymethylcytidine-5'-diphosphate <=> ADP + 2'-Deoxy-5-hydroxymethylcytidine-5'-triphosphate  (cytosol)
   Genes: EABAIN_11480

2. ATP:UDP phosphotransferase (rxn00117_c0), EC 2.7.4.6
   ATP + UDP <=> ADP + UTP  (cytosol)
   Genes: EABAIN_11480

3. Anaerobic Uridine desoxribonucleotide-triphosphate reductase (rxn90016_c0), EC 1.1.98.6
   H+ + UTP + Formate => H2O + CO2 + dUTP  (cytosol)
   Genes: EABAIN_01565

4. ATP:dUDP phosphotransferase (rxn01678_c0), EC 2.7.4.6
   ATP + dUDP <=> ADP + dUTP  (cytosol)
   Genes: EABAIN_11480

5. ATP:GDP phosphotransferase (rxn00237_c0), EC 2.7.4.6
   ATP + GDP <=> ADP + GTP  (cytosol)
   Genes: EABAIN_11480

6. ATP:nucleoside-diphosphate phosphotransferase (rxn00238_c0), EC 2.7.4.6
   ATP + NDP <=> ADP + NTP  (cytosol)
   Genes: EABAIN_11480

7. ATP:CDP phosphotransferase (rxn00409_c0), EC 2.7.4.6
   ATP + CDP <=> ADP + CTP  (cytosol)
   Genes: EABAIN_11480

8. Anaerobic Cytosine desoxribonucleotide-triphosphate reductase (rxn90014_c0), EC 1.1.98.6
   H+ + Formate + CTP => H2O + CO2 + dCTP  (cytosol)
   Genes: EABAIN_01565

9. ATP:dCDP phosphotransferase (rxn01673_c0), EC 2.7.4.6
   ATP + dCDP <=> ADP + dCTP  (cytosol)
   Genes: EABAIN_11480

10. ATP:IDP phosphotransferase (rxn00515_c0), EC 2.7.4.6
   ATP + IDP <=> ADP + ITP  (cytosol)
   Genes: EABAIN_11480

11. ATP:dTDP phosphotransferase (rxn01512_c0), EC 2.7.4.6
   ATP + dTDP <=> ADP + TTP  (cytosol)
   Genes: EABAIN_11480

12. ATP:dIDP phosphotransferase (rxn02517_c0), EC 2.7.4.6
   ATP + dIDP <=> ADP + dITP  (cytosol)
   Genes: EABAIN_11480

13. Anaerobic Adenosine desoxribonucleotide-triphosphate reductase (rxn90013_c0), EC 1.1.98.6
   H+ + ATP + Formate => H2O + CO2 + dATP  (cytosol)
   Genes: EABAIN_01565

14. ATP:dADP phosphotransferase (rxn00839_c0), EC 2.7.4.6
   ATP + dADP <=> ADP + dATP  (cytosol)
   Genes: EABAIN_11480

15. Anaerobic Guanine desoxribonucleotide-triphosphate reductase (rxn90015_c0), EC 1.1.98.6
   H+ + Formate + GTP => H2O + CO2 + dGTP  (cytosol)
   Genes: EABAIN_01565

16. ATP:dGDP phosphotransferase (rxn01353_c0), EC 2.7.4.6
   ATP + dGDP <=> ADP + dGTP  (cytosol)
   Genes: EABAIN_11480

17. 2'-Deoxyadenosine 5'-diphosphate:oxidized-thioredoxin 2'-oxidoreductase (rxn05231_c0), EC 1.17.4.1
   ADP + trdrd => H2O + dADP + trdox  (cytosol)
   Genes: EABAIN_05545 and EABAIN_05550

18. 2'-Deoxyribonucleoside diphosphate:oxidized-thioredoxin 2'-oxidoreductase (rxn06641_c0), EC 1.17.4.1
   H2O + trdox + 2'-Deoxyribonucleoside diphosphate <=> trdrd + Ribonucleoside diphosphate  (cytosol)
   Genes: EABAIN_05545 and EABAIN_05550

19. 2'-Deoxyguanosine 5'-diphosphate:oxidized-thioredoxin 2'-oxidoreductase (rxn05233_c0), EC 1.17.4.1
   GDP + trdrd => H2O + dGDP + trdox  (cytosol)
   Genes: EABAIN_05545 and EABAIN_05550

20. 2'-Deoxyuridine 5'-diphosphate:oxidized-thioredoxin 2'-oxidoreductase (rxn06075_c0), EC 1.17.4.1
   UDP + trdrd => H2O + dUDP + trdox  (cytosol)
   Genes: EABAIN_05545 and EABAIN_05550

21. 2'-Deoxycytidine diphosphate:oxidized-thioredoxin 2'-oxidoreductase (rxn06076_c0), EC 1.17.4.1
   CDP + trdrd => H2O + dCDP + trdox  (cytosol)
   Genes: EABAIN_05545 and EABAIN_05550